A KEGG organism pathway
Organism: Burkholderia humptydooensis MSMB43 (Prokaryotes > Bacteria > Betaproteobacteria > Burkholderia)
Projected from a reference pathway through KEGG orthologs, so not all of it need apply to this organism.

Interactions and regulation (reference wiring, genes placed by orthology):
  AQ610_19425 [rhlI]/AQ610_26240 [rhlI] is linked to AQ610_26230 [solR] via N-Octanoyl-L-homoserine lactone.
  AQ610_26230 [solR] induces expression of AQ610_19425 [rhlI]/AQ610_26240 [rhlI], AQ610_22930 [cciI] and AQ610_22935 [cciR].
  AQ610_26230 [solR] acts indirectly on AQ610_23065 [zmpA] and AQ610_27830 [zmpB].
  AQ610_22930 [cciI] is linked to AQ610_22935 [cciR] via N-Hexanoyl-L-homoserine lactone.
  AQ610_22935 [cciR] represses expression of AQ610_19425 [rhlI]/AQ610_26240 [rhlI], AQ610_22930 [cciI] and AQ610_22935 [cciR].
  AQ610_22935 [cciR] acts indirectly on AQ610_23065 [zmpA] and AQ610_27830 [zmpB].
  AQ610_14690 [crp] induces expression of AQ610_14990 [zur].
  AQ610_26230 [solR] induces expression of AQ610_12790 [qsmR] and AQ610_21770 [toxJ].
  AQ610_21770 [toxJ] induces expression of AQ610_25020 [toxC], AQ610_25025 [ribA]/AQ610_26250 [ribA], AQ610_25010 [toxD], AQ610_04880 [ribD]/AQ610_25005 [ribD], AQ610_25040 [mexH], AQ610_25035 [mexI] and AQ610_00315 [oprM] group (AQ610_00315 [oprM], AQ610_10105 [oprM], AQ610_10740 [oprM], AQ610_11015 [oprM], AQ610_15035 [oprM], AQ610_25030 [oprM], AQ610_27020 [oprM], AQ610_27625 [oprM], AQ610_30135 [oprM]).
  AQ610_12790 [qsmR] induces expression of AQ610_01050 [flhC] and AQ610_01045 [flhD]/AQ610_04060 [flhD].

Genes:
  AQ610_08500: RNA-binding protein hfq [K03666]
  AQ610_10610: RNA-binding protein hfq [K03666]
  AQ610_02480: anthranilate synthase [K01657; EC 4.1.3.27]
  AQ610_02475: anthranilate synthase subunit II [K01658; EC 4.1.3.27]
  AQ610_21735: MBL fold metallo-hydrolase [K20257; EC 3.1.2.32]
  AQ610_19425: N-acylhomoserine lactone synthase [K13061; EC 2.3.1.184]
  AQ610_26240: acyl-homoserine-lactone synthase [K13061; EC 2.3.1.184]
  AQ610_23945: MFS transporter [K18100; EC 2.4.1.-]
  AQ610_27965: MFS transporter [K18100; EC 2.4.1.-]
  AQ610_23950: glycosyl transferase family 1 [K18101; EC 2.4.1.-]
  AQ610_27960: glycosyl transferase family 1 [K18101; EC 2.4.1.-]
  AQ610_04475: rhamnosyltransferase [K12990; EC 2.4.1.-]
  AQ610_23960: rhamnosyltransferase [K12990; EC 2.4.1.-]
  AQ610_27950: rhamnosyltransferase [K12990; EC 2.4.1.-]
  AQ610_27750: LasA protease [K08642; EC 3.4.24.-]
  AQ610_03705: phospho-2-dehydro-3-deoxyheptonate aldolase [K01626; EC 2.5.1.54]
  AQ610_24295: phospho-2-dehydro-3-deoxyheptonate aldolase [K01626; EC 2.5.1.54]
  AQ610_01045: transcriptional regulator [K02403]
  AQ610_04060: transcriptional regulator [K02403]
  AQ610_01050: transcriptional regulator [K02402]
  AQ610_13290: two-component system response regulator [K07667]
  AQ610_04700: spermidine/putrescine ABC transporter substrate-binding protein [K02055]
  AQ610_12090: ABC transporter substrate-binding protein [K02055]
  AQ610_18125: spermidine/putrescine ABC transporter substrate-binding protein [K02055]
  AQ610_20895: iron ABC transporter substrate-binding protein [K02055]
  AQ610_21970: spermidine/putrescine ABC transporter substrate-binding protein [K02055]
  AQ610_28640: spermidine/putrescine ABC transporter substrate-binding protein [K02055]
  AQ610_04720: ABC transporter permease [K02053]
  AQ610_12095: ABC transporter permease [K02053]
  AQ610_12105: ABC transporter permease [K02053]
  AQ610_20885: ABC transporter permease [K02053]
  AQ610_20900: ABC transporter permease [K02053]
  AQ610_21980: polyamine ABC transporter permease [K02053]
  AQ610_28615: spermidine/putrescine ABC transporter permease [K02053]
  AQ610_04725: ABC transporter permease [K02054]
  AQ610_21975: polyamine ABC transporter substrate-binding protein [K02054]
  AQ610_04730: Fe3+/spermidine/putrescine ABC transporter ATP-binding protein [K02052]
  AQ610_12110: ABC transporter ATP-binding protein [K02052]
  AQ610_20890: ABC transporter ATP-binding protein [K02052]
  AQ610_21965: Fe3+/spermidine/putrescine ABC transporter ATP-binding protein [K02052]
  AQ610_28635: polyamine ABC transporter ATP-binding protein [K02052]
  AQ610_00160: branched-chain amino acid ABC transporter substrate-binding protein [K01999]
  AQ610_00490: ABC transporter permease [K01999]
  AQ610_00505: hypothetical protein [K01999]
  AQ610_00510: branched-chain amino acid ABC transporter substrate-binding protein [K01999]
  AQ610_00630: branched chain amino acid ABC transporter substrate-binding protein [K01999]
  AQ610_01175: branched chain amino acid ABC transporter substrate-binding protein [K01999]
  AQ610_06255: branched chain amino acid ABC transporter substrate-binding protein [K01999]
  AQ610_09815: branched chain amino acid ABC transporter substrate-binding protein [K01999]
  AQ610_13140: ABC transporter permease [K01999]
  AQ610_14365: branched-chain amino acid ABC transporter substrate-binding protein [K01999]
  AQ610_24725: ABC transporter substrate-binding protein [K01999]
  AQ610_26690: branched chain amino acid ABC transporter substrate-binding protein [K01999]
  AQ610_27775: branched chain amino acid ABC transporter substrate-binding protein [K01999]
  AQ610_31405: branched-chain amino acid ABC transporter substrate-binding protein [K01999]
  AQ610_00165: branched-chain amino acid ABC transporter permease [K01997]
  AQ610_00495: ABC transporter permease [K01997]
  AQ610_00515: ABC transporter permease [K01997]
  AQ610_11165: ABC transporter permease [K01997]
  AQ610_14480: ABC transporter permease [K01997]
  AQ610_24730: ABC transporter permease [K01997, K01998]
  AQ610_27770: branched-chain amino acid transporter permease subunit LivH [K01997]
  AQ610_31400: ABC transporter permease [K01997]
  AQ610_00170: ABC transporter permease [K01998]
  AQ610_00500: ABC transporter permease [K01998]
  AQ610_00520: hypothetical protein [K01995, K01998]
  AQ610_11160: branched-chain amino acid ABC transporter permease [K01995, K01998]
  AQ610_14475: ABC transporter ATP-binding protein [K01998]
  livM (AQ610_27765): branched-chain amino acid ABC transporter permease [K01998]
  AQ610_31395: ABC transporter permease [K01998]
  AQ610_00175: branched-chain amino acid ABC transporter ATP-binding protein [K01995]
  AQ610_00480: ABC transporter ATP-binding protein [K01995]
  AQ610_14470: ABC transporter ATP-binding protein [K01995]
  AQ610_24735: ABC transporter ATP-binding protein [K01995]
  livG (AQ610_27760): ABC transporter ATP-binding protein [K01995]
  AQ610_31390: ABC transporter ATP-binding protein [K01995]
  AQ610_00180: ABC transporter ATP-binding protein [K01996]
  AQ610_00485: ABC transporter ATP-binding protein [K01996]
  AQ610_00525: ABC transporter ATP-binding protein [K01996]
  AQ610_11155: ABC transporter ATP-binding protein [K01996]
  AQ610_14465: ABC transporter ATP-binding protein [K01996]
  AQ610_24740: ABC transporter ATP-binding protein [K01996]
  livF (AQ610_27755): ABC transporter ATP-binding protein [K01996]
  AQ610_31385: ABC transporter ATP-binding protein [K01996]
  AQ610_26230: LuxR family transcriptional regulator [K19666]
  AQ610_22930: N-acyl homoserine lactone synthase [K20250; EC 2.3.1.184]
  AQ610_22935: LuxR family transcriptional regulator [K19731]
  AQ610_23065: peptidase M4 [K20273]
  AQ610_27830: peptidase [K20274]
  AQ610_02580: long-chain fatty acid--CoA ligase [K01897; EC 6.2.1.3]
  AQ610_10595: long-chain fatty acid--CoA ligase [K01897; EC 6.2.1.3]
  AQ610_12700: AMP-dependent synthetase [K01897; EC 6.2.1.3]
  AQ610_14790: AMP-binding protein [K01897; EC 6.2.1.3]
  AQ610_30730: AMP-binding acetyl-CoA synthetase [K01897; EC 6.2.1.3]
  AQ610_14690: Crp/Fnr family transcriptional regulator [K10914]
  AQ610_14990: Fur family transcriptional regulator [K09823]
  AQ610_12790: IclR family transcriptional regulator [K20329]
  AQ610_21770: LuxR family transcriptional regulator [K20330]
  AQ610_25025: GTP cyclohydrolase [K01497; EC 3.5.4.25]
  AQ610_26250: GTP cyclohydrolase [K01497; EC 3.5.4.25]
  AQ610_25020: hypothetical protein [K20332]
  AQ610_25010: serine/threonine protein kinase [K20333]
  AQ610_04880: diaminohydroxyphosphoribosylaminopyrimidine deaminase [K11752; EC 3.5.4.26, 1.1.1.193]
  AQ610_25005: bifunctional diaminohydroxyphosphoribosylaminopyrimidine deaminase/5-amino-6-(5-phosphoribosylamino)uracil reductase [K11752; EC 3.5.4.26, 1.1.1.193]
  AQ610_25040: hemolysin secretion protein D [K18306]
  AQ610_25035: acriflavine resistance protein B [K18307]
  AQ610_00315: RND transporter [K18139]
  AQ610_10105: multidrug transporter [K18139]
  AQ610_10740: MarR family transcriptional regulator [K18139]
  AQ610_11015: RND transporter [K18139]
  AQ610_15035: multidrug transporter [K18139]
  AQ610_25030: multidrug transporter [K18139]
  AQ610_27020: RND transporter [K18139]
  AQ610_27625: RND transporter [K18139]
  AQ610_30135: RND transporter [K18139]
  AQ610_20500: peptide ABC transporter substrate-binding protein [K15580]
  oppB (AQ610_20505): oligopeptide transporter permease [K15581]
  AQ610_20510: peptide ABC transporter permease [K15582]
  oppD (AQ610_20515): oligopeptide transporter ATP-binding component [K15583]
  AQ610_20520: peptide ABC transporter ATP-binding protein [K10823]
  AQ610_24170: ABC transporter substrate-binding protein [K02035]
  AQ610_25835: ABC transporter substrate-binding protein [K02035]
  AQ610_25915: ABC transporter substrate-binding protein [K02035]
  AQ610_24165: ABC transporter permease [K02033]
  AQ610_25920: peptide ABC transporter permease [K02033]
  AQ610_24160: peptide ABC transporter permease [K02034]
  AQ610_25925: D-ala-D-ala transporter subunit [K02034]
  AQ610_24155: peptide ABC transporter substrate-binding protein [K02031]
  AQ610_25930: peptide ABC transporter ATP-binding protein [K02031]
  AQ610_24150: peptide ABC transporter ATP-binding protein [K02032]
  AQ610_25935: ABC transporter [K02032]
  AQ610_18200: insertase [K03217]
  AQ610_25795: peptidase [K14645; EC 3.4.21.-]
  AQ610_30460: peptidase [K14645; EC 3.4.21.-]
  AQ610_01480: preprotein translocase subunit SecE [K03073]
  AQ610_13115: preprotein translocase subunit SecG [K03075]
  secY (AQ610_01650): preprotein translocase subunit SecY [K03076]
  AQ610_03555: preprotein translocase subunit YajC [K03210]
  secA (AQ610_02690): preprotein translocase subunit SecA [K03070; EC 7.4.2.8]
  AQ610_16195: signal recognition particle-docking protein FtsY [K03110]
  AQ610_16455: preprotein translocase subunit SecB [K03071]
  AQ610_02930: signal recognition particle [K03106; EC 3.6.5.4]
  AQ610_06260: phospholipase C, phosphocholine-specific [K01114; EC 3.1.4.3]
  AQ610_10560: phosphoesterase [K01114; EC 3.1.4.3]
  AQ610_12445: phospholipase C, phosphocholine-specific [K01114; EC 3.1.4.3]
  AQ610_16985: phospholipase C, phosphocholine-specific [K01114; EC 3.1.4.3]
  AQ610_19940: phospholipase C, phosphocholine-specific [K01114; EC 3.1.4.3]
  AQ610_24185: phosphoesterase [K01114; EC 3.1.4.3]
  AQ610_26845: phospholipase [K01114; EC 3.1.4.3]

This pathway is Quorum sensing - Burkholderia humptydooensis MSMB43.
KEGG pathway bud02024
Class: Cellular Processes > Cellular community - prokaryotes

Quorum sensing (QS) is a regulatory system that allows bacteria to share information about cell density and adjust gene expression accordingly. All QS bacteria produce and release chemical signal molecules called autoinducers (AIs) that increase in concentration as a function of cell density. The most commonly studied AIs belong to one of the following three categories: acylated homoserine lactones, also referred to as AI-1, used by Gram-negative bacteria; peptide signals, used by Gram-positive bacteria; and AI-2, used by both Gram-negative and Gram-positive bacteria. QS can be divided into at least 4 steps: production of AIs by the bacterial cell; release of AIs, either actively or passively, into the surrounding environment; recognition of AIs by specific receptors; and leading to changes in gene regulation once they exceed a threshold concentration. The processes controlled by QS include virulence, competence, conjugation, antibiotic production, motility, sporulation, and biofilm formation.
